One subsystem of ecModel (SysBioChalmers/EnzymeConstrained_humanModels), a genome-scale metabolic model of Homo sapiens: 17 reactions and 13 genes.

reaction | equation | compartment | EC | gene rule | PMID
HMR_6510 | FAD + H+ + NADH => FADH2 + NAD+ | cytosol | 1.5.1.38 | - | -
(arm) | FAD + H2O => pmet_HMR_6509 | cytosol | - | ENPP3 or ENPP1 | -
(No1) | 4.2735e-07 prot_O14638 [extracellular] + pmet_HMR_6509 [cytosol] => AMP [cytosol] + FMN [cytosol] + 2 H+ [cytosol] | several | - | ENPP3 | -
(arm) | FMN + H2O => pmet_HMR_6507 | cytosol | - | ACP3 or ACP5 or ACP4 or ACP1 or PXYLP1 or ACP6 or ACP7 | -
(No1) | 9.6117e-07 prot_P15309 [extracellular] + pmet_HMR_6507 [cytosol] => Pi [cytosol] + riboflavin [cytosol] | several | - | ACP3 | -
(No1) | ATP [cytosol] + riboflavin [cytosol] + 0.0027778 prot_Q969G6 [extracellular] => ADP [cytosol] + FMN [cytosol] + H+ [cytosol] | several | - | RFK | -
(arm) | ATP + FMN + H+ => pmet_HMR_6508 | cytosol | - | FLAD1 or LENEP | -
(No1) | pmet_HMR_6508 [cytosol] + 3.7534e-05 prot_Q8NFF5 [extracellular] => FAD [cytosol] + PPi [cytosol] | several | - | FLAD1 | -
(No2) | pmet_HMR_6508 [cytosol] + 3.7534e-05 prot_Q9Y5L5 [extracellular] => FAD [cytosol] + PPi [cytosol] | several | - | LENEP | -
(No2) | 1.1574e-06 prot_P13686 [extracellular] + pmet_HMR_6507 [cytosol] => Pi [cytosol] + riboflavin [cytosol] | several | - | ACP5 | -
(No3) | 1.1574e-06 prot_Q9BZG2 [extracellular] + pmet_HMR_6507 [cytosol] => Pi [cytosol] + riboflavin [cytosol] | several | - | ACP4 | -
(No4) | 1.0767e-06 prot_P24666 [extracellular] + pmet_HMR_6507 [cytosol] => Pi [cytosol] + riboflavin [cytosol] | several | - | ACP1 | -
(No5) | 0.00033793 prot_Q8TE99 [extracellular] + pmet_HMR_6507 [cytosol] => Pi [cytosol] + riboflavin [cytosol] | several | - | PXYLP1 | -
(No6) | 1.1574e-06 prot_Q9NPH0 [extracellular] + pmet_HMR_6507 [cytosol] => Pi [cytosol] + riboflavin [cytosol] | several | - | ACP6 | -
(No7) | 1.1574e-06 prot_Q6ZNF0 [extracellular] + pmet_HMR_6507 [cytosol] => Pi [cytosol] + riboflavin [cytosol] | several | - | ACP7 | -
(No2) | 4.2735e-07 prot_P22413 [extracellular] + pmet_HMR_6509 [cytosol] => AMP [cytosol] + FMN [cytosol] + 2 H+ [cytosol] | several | - | ENPP1 | -
(No1) | FAD [cytosol] + H+ [cytosol] + NADPH [cytosol] + 0.00092593 prot_P30043 [extracellular] => FADH2 [cytosol] + NADP+ [cytosol] | several | - | BLVRB | -

Subsystem: Riboflavin metabolism